myb71 (jotech/gapseq): thioredoxin pathway
Organism: an organism or community that the file does not name
3 reactions and 1 gene.

reaction | equation | compartment | EC | gene rule | PMID
NADPH:oxidized-thioredoxin oxidoreductase | H+ + NADPH + trdox -> NADP + trdrd | cytosol | 1.8.1.9 | MYb71_1_1824 | -
L-cysteine,glutathione:NADP+ oxidoreductase (disulfide-forming) | NADPH + S-Glutathionyl-L-cysteine -> GSH + NADP + L-Cysteine | cytosol | 1.8.1.9 | MYb71_1_1824 | -
methaneselenol:NADP+ oxidoreductase | 2 H+ + 2 NADPH + Methylselenic acid -> 2 H2O + 2 NADP + Methaneselenol | cytosol | 1.8.1.9 | MYb71_1_1824 | -